bsubtilis (hollowjellyfish0405/GEM-Analysis-gapseq-AlphaGEM-Zebrafish): pentose phosphate pathway (oxidative branch) I
Organism: an organism or community that the file does not name
6 reactions and 4 genes.

reaction | equation | compartment | EC | gene rule | PMID
D-glucose-6-phosphate:NADP+ 1-oxidoreductase | NADP + D-glucose-6-phosphate <=> H+ + NADPH + 6-phospho-D-glucono-1-5-lactone | cytosol | 1.1.1.49 | sp_P54547_P54547 | -
6-Phospho-D-glucono-1,5-lactone lactonohydrolase | H2O + 6-phospho-D-glucono-1-5-lactone => H+ + 6-Phospho-D-gluconate | cytosol | 3.1.1.31 | sp_O34499_O34499 | -
6-Phospho-D-gluconate:NADP+ 2-oxidoreductase (decarboxylating) | NADP + 6-Phospho-D-gluconate => CO2 + NADPH + D-Ribulose5-phosphate | cytosol | 1.1.1.44 | sp_P12013_P12013 or sp_P80859_P80859 | -
rxn11040 | NAD + 6-Phospho-D-gluconate => CO2 + NADH + D-Ribulose5-phosphate | cytosol | 1.1.1.44 | sp_P12013_P12013 or sp_P80859_P80859 | -
beta-D-Glucose-6-phosphate:NADP+ 1-oxoreductase | NADP + beta-D-Glucose 6-phosphate <=> H+ + NADPH + 6-phospho-D-glucono-1-5-lactone | cytosol | 1.1.1.49 | sp_P54547_P54547 | -
D-glucose-6-phosphate:NADP+ 1-oxidoreductase | NADP + 6-O-phosphonato-alpha-D-glucopyranose <=> H+ + NADPH + 6-phospho-D-glucono-1-5-lactone | cytosol | 1.1.1.49 | sp_P54547_P54547 | -

Genes: sp_P54547_P54547, sp_P12013_P12013, sp_P80859_P80859, sp_O34499_O34499